# Metabolic pathways - Tatumella citrea (part 8 of 9)
KEGG pathway tci01100
Organism: Tatumella citrea (Prokaryotes > Bacteria > Enterobacteria > Tatumella)
Genes are placed on KEGG's reference pathway by orthology. The organism may not use every step.

## Further reactions
* dGDP <=> dGTP. dGTP + Pyruvate <=> dGDP + Phosphoenolpyruvate (R01858, EC 2.7.1.40). Catalysed by pyruvate kinase: A7K98_08640, A7K98_10730.
* dGDP <=> dGMP. ATP + dGMP <=> ADP + dGDP (R02090, EC 2.7.4.8). Catalysed by guanylate kinase: A7K98_20915.
* dCDP <=> dCMP. ATP + dCMP <=> ADP + dCDP (R01665, EC 2.7.4.25). Catalysed by CMP/dCMP kinase: A7K98_06825.
* L-Alanine <=> D-Alanine (R00401, EC 5.1.1.1). Catalysed by alanine racemase: A7K98_10500.
* L-Citrulline <=> L-Arginine. L-Arginine + H2O <=> L-Citrulline + Ammonia (R00552, EC 3.5.3.6). Catalysed by arginine deiminase: A7K98_01395.
* 4-Guanidinobutanamide <=> 4-Guanidinobutanoate. 4-Guanidinobutanamide + H2O <=> 4-Guanidinobutanoate + Ammonia (R03180, EC 3.5.1.4). Catalysed by amidase: A7K98_02155, A7K98_07190, A7K98_18650.
* Indole <=> L-Tryptophan. L-Serine + Indole <=> L-Tryptophan + H2O (R00674, EC 4.2.1.20). Catalysed by tryptophan synthase alpha chain: A7K98_10275; tryptophan synthase beta chain: A7K98_10270.
* 3-Dehydroshikimate <=> Shikimate. Shikimate + PQQ <=> 3-Dehydroshikimate + PQQH2 (R02415, EC 1.1.5.8). Catalysed by quinate dehydrogenase (quinone): A7K98_03610, A7K98_14610.
* Pyridoxal phosphate <=> Pyridoxamine phosphate. Pyridoxamine phosphate + H2O + Oxygen <=> Pyridoxal phosphate + Ammonia + Hydrogen peroxide (R00277, EC 1.4.3.5). Catalysed by pyridoxamine 5'-phosphate oxidase: A7K98_08760.
* Pyridoxamine phosphate <=> Pyridoxamine. ATP + Pyridoxamine <=> ADP + Pyridoxamine phosphate (R02493, EC 2.7.1.35). Catalysed by pyridoxine kinase: A7K98_08770.
* D-Gluconic acid <=> D-Glucono-1,5-lactone. D-Glucono-1,5-lactone + H2O <=> D-Gluconic acid (R01519, EC 3.1.1.17). Catalysed by gluconolactonase: A7K98_02605.
* D-Glucono-1,5-lactone <=> D-Glucose. D-Glucose + Quinone <=> D-Glucono-1,5-lactone + Hydroquinone (R00305, EC 1.1.5.9). Catalysed by glucose dehydrogenase: A7K98_02860, A7K98_07205, A7K98_09125, A7K98_09340, A7K98_11430, A7K98_20775.
* D-Glucono-1,5-lactone <=> D-Glucose. D-Glucose + Ubiquinone <=> D-Glucono-1,5-lactone + Ubiquinol (R06620, EC 1.1.5.2). Catalysed by quinoprotein glucose dehydrogenase: A7K98_17865, A7K98_19555.
* D-Gluconic acid <=> 6-Phospho-D-gluconate. ATP + D-Gluconic acid <=> ADP + 6-Phospho-D-gluconate (R01737, EC 2.7.1.12). Catalysed by gluconokinase: gntK (A7K98_00235).
* O-Phospho-L-serine <=> L-Cysteine. O-Phospho-L-serine + Hydrogen sulfide <=> L-Cysteine + Orthophosphate (R07274, EC 2.5.1.47). Catalysed by cysteine synthase: A7K98_05380, A7K98_14350.
* Thiamine <=> Thiamin monophosphate. ATP + Thiamine <=> ADP + Thiamin monophosphate (R02134, EC 2.7.1.89). Catalysed by thiamine kinase: A7K98_07615.
* Thymine <=> Thymidine. Thymidine + Orthophosphate <=> Thymine + 2-Deoxy-D-ribose 1-phosphate (R01570, EC 2.4.2.2, 2.4.2.4). Catalysed by thymidine phosphorylase: A7K98_03470; purine/pyrimidine-nucleoside phosphorylase: A7K98_05105.
* Thymidine <=> dTMP. ATP + Thymidine <=> ADP + dTMP (R01567, EC 2.7.1.21). Catalysed by thymidine kinase: A7K98_10350.
* dTTP <=> dTMP. dTTP + H2O <=> dTMP + Diphosphate (R11323, EC 3.6.1.9, 3.6.1.-). Catalysed by nucleoside triphosphate diphosphatase: A7K98_04665; nucleoside triphosphate pyrophosphatase: A7K98_00915.
* dTMP <=> Thymine. dTMP + H2O <=> Thymine + 2-Deoxy-D-ribose 1-phosphate (R12956, EC 3.2.2.10). Catalysed by pyrimidine/purine-5'-nucleotide nucleosidase: A7K98_04620.
* Thymidine <=> dTMP. dTMP + H2O <=> Thymidine + Orthophosphate (R01569, EC 3.1.3.5, 3.1.3.89, 3.1.3.-). Catalysed by 5'-nucleotidase: A7K98_06085; 5'/3'-nucleotidase: A7K98_04835; 5'-deoxynucleotidase: A7K98_13690; pyrimidine 5'-nucleotidase: A7K98_16625.
* 7,8-Diaminononanoate <=> 8-Amino-7-(carboxyamino)nonanoate. 7,8-Diaminononanoate + CO2 <=> 8-Amino-7-(carboxyamino)nonanoate (R12933, EC 6.3.3.3). Catalysed by dethiobiotin synthetase: A7K98_06410, A7K98_09930.
* 3-Hydroxypimeloyl-CoA <=> 3-Oxopimeloyl-CoA. 3-Hydroxypimeloyl-CoA + NAD+ <=> 3-Oxopimeloyl-CoA + NADH + H+ (R05305, EC 1.1.1.35). Catalysed by 3-hydroxyacyl-CoA dehydrogenase / enoyl-CoA hydratase / 3-hydroxybutyryl-CoA epimerase: A7K98_13880; 3-hydroxyacyl-CoA dehydrogenase / enoyl-CoA hydratase / 3-hydroxybutyryl-CoA epimerase / enoyl-CoA isomerase: A7K98_18500.
* 3-Oxopimeloyl-CoA <=> Glutaryl-CoA. 3-Oxopimeloyl-CoA + CoA <=> Glutaryl-CoA + Acetyl-CoA (R05586, EC 2.3.1.16). Catalysed by acetyl-CoA acyltransferase: A7K98_13885, fadA.
* Biotin <=> Biotinyl-5'-AMP. ATP + Biotin <=> Diphosphate + Biotinyl-5'-AMP (R01074, EC 6.3.4.15). Catalysed by BirA family transcriptional regulator, biotin operon repressor / biotin---[acetyl-CoA-carboxylase] ligase: A7K98_18450.
* Biotinyl-5'-AMP <=> Holo-[carboxylase]. Biotinyl-5'-AMP + Apo-[carboxylase] <=> AMP + Holo-[carboxylase] (R05145, EC 6.3.4.15). Catalysed by BirA family transcriptional regulator, biotin operon repressor / biotin---[acetyl-CoA-carboxylase] ligase: A7K98_18450.
* (S)-Allantoin <=> (R)(-)-Allantoin (R03925, EC 5.1.99.3). Catalysed by allantoin racemase: A7K98_07295.
* Allantoate <=> (S)-Ureidoglycine. Allantoate + H2O <=> (S)-Ureidoglycine + Ammonia + CO2 (R02423, EC 3.5.3.9). Catalysed by allantoate deiminase: A7K98_15590.
* (S)-Ureidoglycolate <=> Urea. (S)-Ureidoglycolate <=> Glyoxylate + Urea (R00776, EC 4.3.2.3). Catalysed by ureidoglycolate lyase: A7K98_02320.
* Urea <=> Urea-1-carboxylate. ATP + Urea + HCO3- <=> ADP + Orthophosphate + Urea-1-carboxylate (R00774, EC 6.3.4.6). Catalysed by urea/guanidine carboxylase: A7K98_16530, A7K98_20435.
* Urea-1-carboxylate <=> CO2. Urea-1-carboxylate + H2O <=> 2 CO2 + 2 Ammonia (R00005, EC 3.5.1.54). Catalysed by allophanate hydrolase: A7K98_16525.
* HCO3- <=> CO2. HCO3- + H+ <=> CO2 + H2O (R10092, EC 4.2.1.1). Catalysed by carbonic anhydrase: A7K98_09315.
* (S)-Ureidoglycolate <=> Oxalureate. (S)-Ureidoglycolate + NAD+ <=> Oxalureate + NADH + H+ (R02935, EC 1.1.1.350). Catalysed by ureidoglycolate dehydrogenase (NAD+): A7K98_20490.
* (S)-Ureidoglycolate <=> Oxalureate. (S)-Ureidoglycolate + NADP+ <=> Oxalureate + NADPH + H+ (R02936, EC 1.1.1.154). Catalysed by ureidoglycolate dehydrogenase (NAD+): A7K98_20490.
* (S)-Ureidoglycine <=> Glycine. (S)-Ureidoglycine + Glyoxylate <=> Glycine + Oxalureate (R10908, EC 2.6.1.112). Catalysed by (S)-ureidoglycine---glyoxylate transaminase: A7K98_15595, A7K98_19395.
* Starch <=> Dextrin. Starch <=> Dextrin + Maltose (R02112, EC 3.2.1.1). Catalysed by alpha-amylase: A7K98_03600, A7K98_07525.
* Maltodextrin <=> Maltose. Maltodextrin + H2O <=> Maltose (R11262, EC 3.2.1.1). Catalysed by alpha-amylase: A7K98_03600, A7K98_07525.
* Maltose <=> D-Glucose. Amylose + n D-Glucose <=> n Maltose (R05196, EC 2.4.1.25). Catalysed by 4-alpha-glucanotransferase: A7K98_03065.
* Tetrahydrobiopterin <=> 7,8-Dihydrobiopterin. Tetrahydrobiopterin + NADP+ <=> 7,8-Dihydrobiopterin + NADPH + H+ (R11765, EC 1.5.1.3). Catalysed by dihydrofolate reductase: folA.
* O-Acetyl-L-serine <=> S-Sulfo-L-cysteine. O-Acetyl-L-serine + Thiosulfate <=> S-Sulfo-L-cysteine + Acetate (R03132, EC 2.5.1.144). Catalysed by S-sulfo-L-cysteine synthase (O-acetyl-L-serine-dependent): A7K98_12380, A7K98_14415.
* Naringenin <=> Naringenin 7-O-beta-D-glucoside. Naringenin 7-O-beta-D-glucoside + H2O <=> Naringenin + beta-D-Glucose (R13081, EC 3.2.1.21). Catalysed by beta-glucosidase: A7K98_06510.
* Tyramine <=> 4-Hydroxyphenylacetaldehyde. Tyramine + H2O + Oxygen <=> 4-Hydroxyphenylacetaldehyde + Ammonia + Hydrogen peroxide (R02382, EC 1.4.3.-). Catalysed by tyramine oxidase subunit A: A7K98_11900; tyramine oxidase subunit B: A7K98_11910.
* L-2,4-Diaminobutanoate <=> 1,3-Diaminopropane. L-2,4-Diaminobutanoate <=> 1,3-Diaminopropane + CO2 (R07650, EC 4.1.1.86). Catalysed by L-2,4-diaminobutyrate decarboxylase: A7K98_09640.
* (S)-4-Hydroxymandelonitrile <=> Dhurrin. Dhurrin + H2O <=> (S)-4-Hydroxymandelonitrile + beta-D-Glucose (R10035, EC 3.2.1.21). Catalysed by beta-glucosidase: A7K98_06510.
* Reduced FMN <=> FMN. Reduced FMN + NADP+ <=> FMN + NADPH + H+ (R05706, EC 1.5.1.38). Catalysed by FMN reductase: A7K98_00115.
* Reduced FMN <=> Prenylated FMNH2. Dimethylallyl phosphate + Reduced FMN <=> Prenylated FMNH2 + Orthophosphate (R11225, EC 2.5.1.129). Catalysed by flavin prenyltransferase: A7K98_13750, A7K98_19075.
* L-Ribulose 5-phosphate <=> L-Ribulose. ATP + L-Ribulose <=> ADP + L-Ribulose 5-phosphate (R02439, EC 2.7.1.16). Catalysed by L-ribulokinase: A7K98_17680.
* S-(Hydroxymethyl)glutathione <=> S-Formylglutathione. S-(Hydroxymethyl)glutathione + NAD+ <=> S-Formylglutathione + NADH + H+ (R06983, EC 1.1.1.284). Catalysed by S-(hydroxymethyl)glutathione dehydrogenase / alcohol dehydrogenase: A7K98_17570.
* S-Formylglutathione <=> Formate. S-Formylglutathione + H2O <=> Formate + Glutathione (R00527, EC 3.1.2.12). Catalysed by S-formylglutathione hydrolase: A7K98_13370.
* Molybdoenzyme molybdenum cofactor <=> Guanylyl molybdenum cofactor. Molybdoenzyme molybdenum cofactor + GTP <=> Guanylyl molybdenum cofactor + Diphosphate (R11581, EC 2.7.7.77). Catalysed by molybdenum cofactor guanylyltransferase: mobA (A7K98_20185).
* Molybdoenzyme molybdenum cofactor <=> Cytidylyl molybdenum cofactor. Molybdoenzyme molybdenum cofactor + CTP <=> Cytidylyl molybdenum cofactor + Diphosphate (R11582, EC 2.7.7.76). Catalysed by molybdenum cofactor cytidylyltransferase: A7K98_09830.
* Ureidoacrylate <=> Aminoacrylate. Ureidoacrylate + H2O <=> Aminoacrylate + Carbamate (R09980, EC 3.5.1.110). Catalysed by ureidoacrylate peracid hydrolase: A7K98_09275.
* Dopamine <=> 3,4-Dihydroxyphenylacetaldehyde. Dopamine + H2O + Oxygen <=> 3,4-Dihydroxyphenylacetaldehyde + Ammonia + Hydrogen peroxide (R04300, EC 1.4.3.-). Catalysed by tyramine oxidase subunit A: A7K98_11900; tyramine oxidase subunit B: A7K98_11910.
* 5-Oxoproline <=> L-Glutamate. ATP + 5-Oxoproline + 2 H2O <=> ADP + Orthophosphate + L-Glutamate (R00251, EC 3.5.2.9). Catalysed by 5-oxoprolinase (ATP-hydrolysing) subunit A: A7K98_02965, A7K98_06185; 5-oxoprolinase (ATP-hydrolysing) subunit B: A7K98_02955, A7K98_06175; 5-oxoprolinase (ATP-hydrolysing) subunit C: A7K98_02960, A7K98_06180.
* Propanoate <=> Propanoyl-CoA. ATP + Propanoate + CoA <=> AMP + Diphosphate + Propanoyl-CoA (R00925, EC 6.2.1.1, 6.2.1.17). Catalysed by acetyl-CoA synthetase: A7K98_17800; propionyl-CoA synthetase: A7K98_12310.
* Propanoate <=> Propanoyl phosphate. ATP + Propanoate <=> ADP + Propanoyl phosphate (R01353, EC 2.7.2.1). Catalysed by acetate kinase: A7K98_13710.
* D-Tagatose 6-phosphate <=> D-Tagatose 1,6-bisphosphate. D-Tagatose 6-phosphate + ATP <=> D-Tagatose 1,6-bisphosphate + ADP (R03236, EC 2.7.1.11). Catalysed by 6-phosphofructokinase 1: A7K98_19920.
* D-Tagatose 1,6-bisphosphate <=> D-Glyceraldehyde 3-phosphate. D-Tagatose 1,6-bisphosphate <=> Glycerone phosphate + D-Glyceraldehyde 3-phosphate (R01069, EC 4.1.2.40). Catalysed by tagatose 1,6-diphosphate aldolase: A7K98_11375.
* D-Tagatose 6-phosphate <=> D-Tagatose 1,6-bisphosphate. CTP + D-Tagatose 6-phosphate <=> CDP + D-Tagatose 1,6-bisphosphate (R03237, EC 2.7.1.11). Catalysed by 6-phosphofructokinase 1: A7K98_19920.
* D-Tagatose 6-phosphate <=> D-Tagatose 1,6-bisphosphate. UTP + D-Tagatose 6-phosphate <=> UDP + D-Tagatose 1,6-bisphosphate (R03238, EC 2.7.1.11). Catalysed by 6-phosphofructokinase 1: A7K98_19920.
* D-Tagatose 6-phosphate <=> D-Tagatose 1,6-bisphosphate. ITP + D-Tagatose 6-phosphate <=> IDP + D-Tagatose 1,6-bisphosphate (R03239, EC 2.7.1.11). Catalysed by 6-phosphofructokinase 1: A7K98_19920.
* myo-Inositol 4-phosphate <=> myo-Inositol. myo-Inositol 4-phosphate + H2O <=> myo-Inositol + Orthophosphate (R01186, EC 3.1.3.25). Catalysed by myo-inositol-1(or 4)-monophosphatase: A7K98_14905.
* 4-Aminobutyraldehyde <=> 4-Aminobutanoate. 4-Aminobutyraldehyde + NADP+ + H2O <=> 4-Aminobutanoate + NADPH + H+ (R01986, EC 1.2.1.3). Catalysed by aldehyde dehydrogenase (NAD+): A7K98_09540, A7K98_19360.
* 4-Aminobutyraldehyde <=> 4-Aminobutanoate. 4-Aminobutyraldehyde + NAD+ + H2O <=> 4-Aminobutanoate + NADH + H+ (R02549, EC 1.2.1.3). Catalysed by aldehyde dehydrogenase (NAD+): A7K98_09540, A7K98_19360.
* Putrescine <=> N-Acetylputrescine. Acetyl-CoA + Putrescine <=> CoA + N-Acetylputrescine (R01154, EC 2.3.1.57). Catalysed by diamine N-acetyltransferase: A7K98_15635.
* 3,4-Dihydroxymandelaldehyde <=> 3,4-Dihydroxyphenylethyleneglycol. 3,4-Dihydroxyphenylethyleneglycol + NAD+ <=> 3,4-Dihydroxymandelaldehyde + NADH + H+ (R04880, EC 1.1.1.1). Catalysed by S-(hydroxymethyl)glutathione dehydrogenase / alcohol dehydrogenase: A7K98_17570; acetaldehyde dehydrogenase / alcohol dehydrogenase: A7K98_10335; alcohol dehydrogenase, propanol-preferring: A7K98_05000.
* L-Glutamate 5-semialdehyde <=> L-Glutamate. L-Glutamate 5-semialdehyde + NAD+ + H2O <=> L-Glutamate + NADH + H+ (R00245, EC 1.2.1.88). Catalysed by RHH-type transcriptional regulator, proline utilization regulon repressor / proline dehydrogenase / delta 1-pyrroline-5-carboxylate dehydrogenase: putA.
* 3'-Phosphoadenylyl sulfate <=> Adenylyl sulfate. 3'-Phosphoadenylyl sulfate + H2O <=> Adenylyl sulfate + Orthophosphate (R00508, EC 3.1.3.7). Catalysed by 3'(2'), 5'-bisphosphate nucleotidase: A7K98_17075.
* Parapyruvate <=> Pyruvate. Parapyruvate <=> 2 Pyruvate (R00008, EC 4.1.3.17). Catalysed by 4-hydroxy-4-methyl-2-oxoglutarate aldolase: A7K98_09435, A7K98_11225.
* D-Tagatose <=> D-Tagatose 6-phosphate. ATP + D-Tagatose <=> ADP + D-Tagatose 6-phosphate (R02927, EC 2.7.1.101). Catalysed by tagatose kinase: A7K98_11395.
* Galactitol <=> Galactitol 1-phosphate. Galactitol + Protein N(pi)-phospho-L-histidine <=> Galactitol 1-phosphate + Protein histidine (R05570, EC 2.7.1.200). Catalysed by galactitol PTS system EIIA component: A7K98_15205; galactitol PTS system EIIB component: A7K98_15215; galactitol PTS system EIIC component: A7K98_15210.
* D-Galactose <=> D-Tagatose (R13545, EC 5.3.1.4). Catalysed by L-arabinose isomerase: A7K98_17685.
* Lactose <=> alpha-D-Glucose + D-Galactose. Lactose + H2O <=> alpha-D-Glucose + D-Galactose (R01678, EC 3.2.1.23). Catalysed by beta-galactosidase: lacZ (A7K98_01935).
* Raffinose <=> Melibiose. Raffinose + H2O <=> Melibiose + D-Fructose (R02410, EC 3.2.1.26). Catalysed by beta-fructofuranosidase: A7K98_05880.
* Stachyose <=> D-Gal alpha 1->6D-Gal alpha 1->6D-Glucose. Stachyose + H2O <=> D-Gal alpha 1->6D-Gal alpha 1->6D-Glucose + D-Fructose (R03635, EC 3.2.1.26). Catalysed by beta-fructofuranosidase: A7K98_05880.
* sn-Glycerol 3-phosphate <=> Glycerone phosphate. sn-Glycerol 3-phosphate + NAD+ <=> Glycerone phosphate + NADH + H+ (R00842, EC 1.1.1.94). Catalysed by glycerol-3-phosphate dehydrogenase (NAD(P)+): A7K98_19990.
* sn-Glycerol 3-phosphate <=> Glycerone phosphate. sn-Glycerol 3-phosphate + NADP+ <=> Glycerone phosphate + NADPH + H+ (R00844, EC 1.1.1.94). Catalysed by glycerol-3-phosphate dehydrogenase (NAD(P)+): A7K98_19990.
* sn-Glycerol 3-phosphate <=> Glycerol. ATP + Glycerol <=> ADP + sn-Glycerol 3-phosphate (R00847, EC 2.7.1.30). Catalysed by glycerol kinase: A7K98_19880.
* sn-Glycerol 3-phosphate <=> Glycerone phosphate. sn-Glycerol 3-phosphate + FAD <=> Glycerone phosphate + FADH2 (R00848, EC 1.1.5.3). Catalysed by glycerol-3-phosphate dehydrogenase: A7K98_00255.
* sn-Glycerol 3-phosphate <=> 1-Acyl-sn-glycerol 3-phosphate. Acyl phosphate + sn-Glycerol 3-phosphate <=> 1-Acyl-sn-glycerol 3-phosphate + Orthophosphate (R12241, EC 2.3.1.275). Catalysed by acyl phosphate:glycerol-3-phosphate acyltransferase: A7K98_03195.
* 1-Organyl-2-lyso-sn-glycero-3-phosphocholine <=> 1-Radyl-2-acyl-sn-glycero-3-phosphocholine. 1-Radyl-2-acyl-sn-glycero-3-phosphocholine + H2O <=> 1-Organyl-2-lyso-sn-glycero-3-phosphocholine + Carboxylate (R07387, EC 3.1.1.4). Catalysed by phospholipase A1/A2: A7K98_18625.
* 1,2-Diacyl-sn-glycerol <=> Phosphatidate. ATP + 1,2-Diacyl-sn-glycerol <=> ADP + Phosphatidate (R02240, EC 2.7.1.107). Catalysed by diacylglycerol kinase (ATP): A7K98_08090, A7K98_18150.
* N-Acetyl-D-glucosamine 6-phosphate <=> D-Glucosamine 6-phosphate. N-Acetyl-D-glucosamine 6-phosphate + H2O <=> D-Glucosamine 6-phosphate + Acetate (R02059, EC 3.5.1.25). Catalysed by N-acetylglucosamine-6-phosphate deacetylase: A7K98_06095.
* N-Acetyl-D-glucosamine 6-phosphate <=> N-Acetylmuramic acid 6-phosphate. (R)-Lactate + N-Acetyl-D-glucosamine 6-phosphate <=> N-Acetylmuramic acid 6-phosphate + H2O (R08555, EC 4.2.1.126). Catalysed by N-acetylmuramic acid 6-phosphate etherase: A7K98_17790.
* 3-(Methylthio)propanoate <=> 1,2-Dihydroxy-5-(methylthio)pent-1-en-3-one. 1,2-Dihydroxy-5-(methylthio)pent-1-en-3-one + Oxygen <=> 3-(Methylthio)propanoate + Formate + CO (R07363, EC 1.13.11.53). Catalysed by 1,2-dihydroxy-3-keto-5-methylthiopentene dioxygenase: A7K98_15560.
* 1-Aminocyclopropane-1-carboxylate <=> 2-Oxobutanoate. 1-Aminocyclopropane-1-carboxylate + H2O <=> 2-Oxobutanoate + Ammonia (R00997, EC 3.5.99.7). Catalysed by 1-aminocyclopropane-1-carboxylate deaminase: A7K98_11610.
* Globotriaosylceramide <=> Globoside. H2O + Globoside <=> N-Acetyl-D-galactosamine + Globotriaosylceramide (R05963, EC 3.2.1.52). Catalysed by hexosaminidase: A7K98_06125.
* GM3 <=> GM2. GM2 + H2O <=> GM3 + N-Acetyl-D-galactosamine (R06004, EC 3.2.1.52). Catalysed by hexosaminidase: A7K98_06125.
* CDP-diacylglycerol <=> Phosphatidylglycerophosphate. CDP-diacylglycerol + sn-Glycerol 3-phosphate <=> CMP + Phosphatidylglycerophosphate (R01801, EC 2.7.8.5). Catalysed by CDP-diacylglycerol---glycerol-3-phosphate 3-phosphatidyltransferase: A7K98_07100.
* Phosphatidylglycerophosphate <=> Phosphatidylglycerol. Phosphatidylglycerophosphate + H2O <=> Phosphatidylglycerol + Orthophosphate (R02029, EC 3.1.3.27). Catalysed by phosphatidylglycerophosphatase A: A7K98_05250; phosphatidylglycerophosphatase B: A7K98_10190.
* Cardiolipin <=> Phosphatidylglycerol. 2 Phosphatidylglycerol <=> Cardiolipin + Glycerol (R07390, EC 2.7.8.-). Catalysed by cardiolipin synthase A/B: A7K98_10325.
* D-Glucose 6-phosphate <=> D-Glucose. ATP + D-Glucose <=> ADP + D-Glucose 6-phosphate (R00299, EC 2.7.1.2). Catalysed by glucokinase: A7K98_14200.
* D-Glucose 6-phosphate <=> D-Fructose 6-phosphate (R00771, EC 5.3.1.9). Catalysed by glucose-6-phosphate isomerase: A7K98_18175.
* Lactosylceramide <=> Glucosylceramide. Lactosylceramide + H2O <=> Glucosylceramide + D-Galactose (R03355, EC 3.2.1.23). Catalysed by beta-galactosidase: lacZ.
* Lactosylceramide sulfate <=> Gangliotriaosylceramide-II3 sulfate. Gangliotriaosylceramide-II3 sulfate + H2O <=> Lactosylceramide sulfate + N-Acetyl-D-galactosamine (R12963, EC 3.2.1.52). Catalysed by hexosaminidase: A7K98_06125.
* Cys-Gly <=> Glycine + L-Cysteine. Cys-Gly + H2O <=> L-Cysteine + Glycine (R00899, EC 3.4.11.1, 3.4.11.2, 3.4.11.23, 3.4.13.-). Catalysed by leucyl aminopeptidase: A7K98_01510; aminopeptidase N: A7K98_06930; dipeptidase D: A7K98_15505; PepB aminopeptidase: A7K98_14855.
* Glutathione <=> R-S-Glutathione. RX + Glutathione <=> Halide + R-S-Glutathione (R03522, EC 2.5.1.18). Catalysed by glutathione S-transferase: A7K98_08985, A7K98_13725, A7K98_19645.
* R-S-Cysteinylglycine <=> S-Substituted L-cysteine. R-S-Cysteinylglycine + H2O <=> S-Substituted L-cysteine + Glycine (R04951, EC 3.4.11.1, 3.4.11.2, 3.4.11.23, 3.4.13.-). Catalysed by leucyl aminopeptidase: A7K98_01510; aminopeptidase N: A7K98_06930; dipeptidase D: A7K98_15505; PepB aminopeptidase: A7K98_14855.
* Glutathione disulfide <=> Glutathione. 2 Glutathione + NADP+ <=> Glutathione disulfide + NADPH + H+ (R00115, EC 1.8.1.7). Catalysed by glutathione reductase (NADPH): A7K98_19485.
* Glutathione <=> 5-Oxoproline + Cys-Gly. Glutathione <=> Cys-Gly + 5-Oxoproline (R11861, EC 4.3.2.7). Catalysed by glutathione-specific gamma-glutamylcyclotransferase: A7K98_08455.
* Glutathione disulfide <=> Glutathione. Hydrogen peroxide + 2 Glutathione <=> Glutathione disulfide + 2 H2O (R00274, EC 1.11.1.9). Catalysed by glutathione peroxidase: A7K98_14770.
* Glutathione disulfide <=> Glutathione. 2 Glutathione + ROOH <=> Glutathione disulfide + H2O + ROH (R12578, EC 1.11.1.27). Catalysed by glutathione-dependent peroxiredoxin: A7K98_19780.
* Nitroalkane <=> Nitrite. Ethylnitronate + Oxygen + Reduced FMN <=> Acetaldehyde + Nitrite + FMN + H2O (R00025, EC 1.13.12.16). Catalysed by nitronate monooxygenase: A7K98_12590.
* (R)-Malate <=> Pyruvate. (R)-Malate + NAD+ <=> Pyruvate + CO2 + NADH + H+ (R00215, EC 1.1.1.83). Catalysed by tartrate dehydrogenase/decarboxylase / D-malate dehydrogenase: A7K98_11255.
* 4-Carboxy-4-hydroxy-2-oxoadipate <=> Oxaloacetate. 4-Carboxy-4-hydroxy-2-oxoadipate <=> Oxaloacetate + Pyruvate (R00350, EC 4.1.3.17). Catalysed by 4-hydroxy-4-methyl-2-oxoglutarate aldolase: A7K98_09435, A7K98_11225.
* L-Asparagine <=> L-Aspartate. L-Asparagine + H2O <=> L-Aspartate + Ammonia (R00485, EC 3.5.1.1). Catalysed by L-asparaginase: A7K98_10435; L-asparaginase / beta-aspartyl-peptidase: A7K98_02510.
* Nitrile <=> Ammonia. Nitrile + 2 H2O <=> Carboxylate + Ammonia (R00540, EC 3.5.5.1). Catalysed by nitrilase: A7K98_09695, A7K98_12340.
* L-Asparagine <=> L-Aspartate. ATP + L-Aspartate + L-Glutamine + H2O <=> AMP + Diphosphate + L-Asparagine + L-Glutamate (R00578, EC 6.3.5.4). Catalysed by asparagine synthase (glutamine-hydrolysing): asnB (A7K98_06075).
* ITP <=> IDP. ITP + H2O <=> IDP + Orthophosphate (R00719, EC 3.6.1.73). Catalysed by inosine/xanthosine triphosphatase: A7K98_16510.
* ITP <=> IMP. ITP + H2O <=> IMP + Diphosphate (R00720, EC 3.6.1.66). Catalysed by XTP/dITP diphosphohydrolase: A7K98_03910; nucleoside triphosphate diphosphatase: A7K98_04665.
* ITP <=> IDP. ATP + IDP <=> ADP + ITP (R00722, EC 2.7.4.6). Catalysed by nucleoside-diphosphate kinase: A7K98_14840.
* Ethanol <=> Acetaldehyde. Ethanol + NADP+ <=> Acetaldehyde + NADPH + H+ (R00746, EC 1.1.1.2). Catalysed by alcohol/geraniol dehydrogenase (NADP+): A7K98_02170; alcohol dehydrogenase (NADP+): A7K98_05810, A7K98_11750, A7K98_18060.
* Ethanol <=> Acetaldehyde. Ethanol + NAD+ <=> Acetaldehyde + NADH + H+ (R00754, EC 1.1.1.1). Catalysed by S-(hydroxymethyl)glutathione dehydrogenase / alcohol dehydrogenase: A7K98_17570; acetaldehyde dehydrogenase / alcohol dehydrogenase: A7K98_10335; alcohol dehydrogenase, propanol-preferring: A7K98_05000.
* Mannitol <=> D-Fructose. Mannitol + NAD+ <=> D-Fructose + NADH + H+ (R00868, EC 1.1.1.11). Catalysed by D-arabinitol 4-dehydrogenase: A7K98_19195.
* D-Ribose <=> D-Ribose 5-phosphate. ATP + D-Ribose <=> ADP + D-Ribose 5-phosphate (R01051, EC 2.7.1.15). Catalysed by ribokinase: A7K98_02285, A7K98_20230.
* ADP-ribose <=> D-Ribose 5-phosphate. ADP-ribose + H2O <=> AMP + D-Ribose 5-phosphate (R01054, EC 3.6.1.13, 3.6.1.-). Catalysed by ADP-ribose diphosphatase: nudF (A7K98_03265); ADP compounds hydrolase: A7K98_00340.
* Histamine <=> L-Histidine. L-Histidine <=> Histamine + CO2 (R01167, EC 4.1.1.22). Catalysed by histidine decarboxylase: A7K98_19280.
* Butanal <=> Butanoyl-CoA. Butanal + CoA + NAD+ <=> Butanoyl-CoA + NADH + H+ (R01172, EC 1.2.1.10). Catalysed by acetaldehyde dehydrogenase / alcohol dehydrogenase: A7K98_10335.
* 2-Oxosuccinamate <=> Oxaloacetate. 2-Oxosuccinamate + H2O <=> Oxaloacetate + Ammonia (R00348, EC 3.5.1.3). Catalysed by omega-amidase: A7K98_01495, A7K98_15575.
* Phenyllactate <=> Phenylpyruvate. Phenyllactate + NAD+ <=> Phenylpyruvate + NADH + H+ (R01370, EC 1.1.1.237). Catalysed by hydroxycarboxylate dehydrogenase B: A7K98_05900.
* Phenyllactate <=> Phenylpyruvate. Phenyllactate + NADP+ <=> Phenylpyruvate + NADPH + H+ (R01371, EC 1.1.1.237). Catalysed by hydroxycarboxylate dehydrogenase B: A7K98_05900.
* Acyl-[acyl-carrier protein] <=> trans-2,3-Dehydroacyl-[acyl-carrier protein]. Acyl-[acyl-carrier protein] + NADP+ <=> trans-2,3-Dehydroacyl-[acyl-carrier protein] + NADPH + H+ (R01404, EC 1.3.1.10). Catalysed by enoyl-[acyl-carrier protein] reductase I: A7K98_10140.
* Deoxycytidine <=> dCMP. dCMP + H2O <=> Deoxycytidine + Orthophosphate (R01664, EC 3.1.3.5, 3.1.3.89, 3.1.3.-). Catalysed by 5'-nucleotidase: A7K98_06085; 5'/3'-nucleotidase: A7K98_04835; 5'-deoxynucleotidase: A7K98_13690; pyrimidine 5'-nucleotidase: A7K98_16625.
* Pyridoxal <=> Pyridoxine. Pyridoxine + NADP+ <=> Pyridoxal + NADPH + H+ (R01708, EC 1.1.1.65). Catalysed by pyridoxine 4-dehydrogenase: A7K98_09855.
* Pyridoxal <=> Pyridoxamine. Pyridoxamine + H2O + Oxygen <=> Pyridoxal + Ammonia + Hydrogen peroxide (R01710, EC 1.4.3.5). Catalysed by pyridoxamine 5'-phosphate oxidase: A7K98_08760.
* Pyridoxal <=> Pyridoxine. Pyridoxine + Oxygen <=> Pyridoxal + Hydrogen peroxide (R01711, EC 1.4.3.5). Catalysed by pyridoxamine 5'-phosphate oxidase: A7K98_08760.
* (R)-S-Lactoylglutathione <=> (R)-Lactate. (R)-S-Lactoylglutathione + H2O <=> Glutathione + (R)-Lactate (R01736, EC 3.1.2.6). Catalysed by hydroxyacylglutathione hydrolase: A7K98_06905, A7K98_15305.
* 2-Keto-D-gluconic acid <=> D-Gluconic acid. D-Gluconic acid + NADP+ <=> 2-Keto-D-gluconic acid + NADPH + H+ (R01739, EC 1.1.1.215). Catalysed by glyoxylate/hydroxypyruvate/2-ketogluconate reductase: A7K98_00080.
* 2-Keto-D-gluconic acid <=> D-Gluconic acid. D-Gluconic acid + FAD <=> 2-Keto-D-gluconic acid + FADH2 (R01741, EC 1.1.99.3). Catalysed by gluconate 2-dehydrogenase alpha chain: A7K98_01560, A7K98_06560, A7K98_08210, A7K98_08780, A7K98_09500, A7K98_11485, A7K98_12290, A7K98_12615, A7K98_17765, A7K98_20425; gluconate 2-dehydrogenase gamma chain: A7K98_01555, A7K98_06565, A7K98_08215, A7K98_08775, A7K98_09505, A7K98_11480, A7K98_12285, A7K98_12620, A7K98_17770, A7K98_20420.
* O-Acetyl-L-homoserine <=> L-Homoserine. Acetyl-CoA + L-Homoserine <=> CoA + O-Acetyl-L-homoserine (R01776, EC 2.3.1.31). Catalysed by homoserine O-succinyltransferase/O-acetyltransferase: A7K98_18235.
* Quinate <=> 3-Dehydroquinate. Quinate + PQQ <=> PQQH2 + 3-Dehydroquinate (R01873, EC 1.1.5.8). Catalysed by quinate dehydrogenase (quinone): A7K98_03610, A7K98_14610.
* Glutathionylspermidine <=> Spermidine + Glutathione. ATP + Glutathione + Spermidine <=> ADP + Orthophosphate + Glutathionylspermidine (R01917, EC 6.3.1.8). Catalysed by glutathionylspermidine amidase/synthetase: A7K98_07995.
* Glutathionylspermidine <=> Spermidine + Glutathione. Glutathionylspermidine + H2O <=> Glutathione + Spermidine (R01918, EC 3.5.1.78). Catalysed by glutathionylspermidine amidase/synthetase: A7K98_07995.
* O-Acetyl-L-homoserine <=> L-Homocysteine. O-Acetyl-L-homoserine + Thiosulfate + Thioredoxin + H+ <=> L-Homocysteine + Sulfite + Thioredoxin disulfide + Acetate (R02026). Catalysed by cystathionine gamma-synthase: A7K98_19825.
* Imidazole-4-acetaldehyde <=> Imidazole-4-acetate. Imidazole-4-acetaldehyde + NAD+ + H2O <=> Imidazole-4-acetate + NADH + H+ (R04065, EC 1.2.1.3). Catalysed by aldehyde dehydrogenase (NAD+): A7K98_09540, A7K98_19360.
* Mannitol <=> D-Mannitol 1-phosphate. D-Mannitol 1-phosphate + H2O <=> Mannitol + Orthophosphate (R02167, EC 3.1.3.22). Catalysed by mannitol-1-/sugar-/sorbitol-6-phosphatase: A7K98_13695; mannitol-1-/sugar-/sorbitol-6-/2-deoxyglucose-6-phosphatase: A7K98_08520.
* D-Mannitol 1-phosphate <=> D-Fructose 6-phosphate. D-Mannitol 1-phosphate + NAD+ <=> D-Fructose 6-phosphate + NADH + H+ (R00758, EC 1.1.1.17). Catalysed by mannitol-1-phosphate 5-dehydrogenase: A7K98_02070.
